KBase model GCF_000242335.1: genome-scale metabolic model of Prevotella dentalis DSM 3688

The model has 862 reactions, 869 metabolites and 535 genes. Metabolites by compartment: cytosol 823, extracellular space 46.
The model file names no subsystems; reactions are grouped by the subsystem or pathway that their identifiers have in BiGG, VMH, KEGG or MetaCyc, so a group may be only a fragment of its pathway.

Subsystems (reactions, genes):
- Reactions with no subsystem: 196, 167
- Exchange and demand reactions: 48, 0
- Purine metabolism: 47, 34
- Pyrimidine metabolism: 39, 32
- Glycerophospholipid metabolism: 33, 7
- Transport: 29, 16
- Fatty acid biosynthesis: 29, 12
- Phenylalanine, tyrosine and tryptophan biosynthesis: 19, 17
- Lipopolysaccharide biosynthesis: 18, 11
- Glycine, serine and threonine metabolism: 17, 19
- Porphyrin and chlorophyll metabolism: 17, 3
- Glycolysis / Gluconeogenesis: 14, 15
- Arginine and proline metabolism: 14, 10
- Ubiquinone and other terpenoid-quinone biosynthesis: 14, 11
- Folate biosynthesis: 13, 8
- Pentose and glucuronate interconversions: 13, 11
- Terpenoid backbone biosynthesis: 13, 9
- Nicotinate and nicotinamide metabolism: 13, 10
- Cysteine and methionine metabolism: 12, 15
- Amino sugar and nucleotide sugar metabolism: 11, 12
- Histidine metabolism: 10, 8
- Pantothenate and CoA biosynthesis: 10, 4
- Alanine, aspartate and glutamate metabolism: 10, 17
- Lipopolysaccharide Biosynthesis / Recycling: 10, 0
- Riboflavin metabolism: 9, 5
- Pentose phosphate pathway: 9, 10
- Galactose metabolism: 9, 13
- Fructose and mannose metabolism: 8, 10
- Starch and sucrose metabolism: 8, 10
- Vitamin B6 metabolism: 8, 7
- One carbon pool by folate: 8, 5
- Transport, Inner Membrane: 8, 8
- Valine, leucine and isoleucine biosynthesis: 8, 6
- Peptidoglycan biosynthesis: 7, 4
- Citrate cycle (TCA cycle): 7, 5
- Pyruvate metabolism: 7, 6
- Lysine biosynthesis: 6, 3
- Streptomycin biosynthesis: 5, 6
- Oxidative Phosphorylation: 5, 6
- Thiamine metabolism: 5, 5
- Glyoxylate and dicarboxylate metabolism: 5, 3
- Alternate Carbon Metabolism: 4, 13
- Inorganic Ion Transport and Metabolism: 4, 3
- Cofactor and Prosthetic Group Biosynthesis: 4, 1
- Propanoate metabolism: 4, 4
- Methane metabolism: 3, 3
- Valine, leucine and isoleucine degradation: 3, 1
- D-Glutamine and D-glutamate metabolism: 3, 3
- Glutathione metabolism: 3, 5
- Nitrogen metabolism: 3, 1
- Taurine and hypotaurine metabolism: 2, 2
- Transport, Vacuolar: 2, 1
- Carbon fixation in photosynthetic organisms: 2, 2
- superpathway of chorismate metabolism: 2, 1
- Citric Acid Cycle: 2, 2
- D-Alanine metabolism: 2, 1
- aerobic respiration I (cytochrome c): 2, 3
- Transport, extracellular: 2, 2
- long-chain fatty acid activation: 2, 5
- Fatty Acid Degradation: 2, 0
- Lipid A-core biosynthesis (E. coli K-12): 2, 0
- beta-Alanine metabolism: 2, 0
- S-adenosyl-L-methionine cycle I: 1, 1
- superpathway of (Kdo)2-lipid A biosynthesis: 1, 1
- Cysteine Metabolism: 1, 1
- Purine and Pyrimidine Biosynthesis: 1, 2
- Peptidoglycan Metabolism: 1, 1
- Transport, periplasmatic: 1, 1
- Lipoic acid metabolism: 1, 1
- superoxide radicals degradation: 1, 1
- choline-O-sulfate degradation: 1, 1
- Lysine degradation: 1, 0
- Oxidoreduction of electron transfer metabolites: 1, 10
- rubber biosynthesis: 1, 2
- ATP biosynthesis: 1, 5
- Butanoate metabolism: 1, 5
- enterobacterial common antigen biosynthesis: 1, 1
- Central Metabolism: 1, 2
- Carbon fixation pathways in prokaryotes: 1, 2
- Channel-type facilitator: 1, 2
- Nucleotide Metabolism: 1, 1
- Aminobenzoate degradation: 1, 2
- superpathway of histidine, purine, and pyrimidine biosynthesis: 1, 2
- Biotin metabolism: 1, 1
- sedoheptulose bisphosphate bypass: 1, 1
- superpathway of purine nucleotides de novo biosynthesis II: 1, 1
- Fatty acid activation: 1, 5
- Phenylalanine metabolism: 1, 2
- Toluene degradation: 1, 0
- Teichoic acid biosynthesis: 1, 0
- Valine, leucine, and isoleucine metabolism: 1, 0
- L-leucine degradation I: 1, 0
- L-lysine biosynthesis I: 1, 0
- L-isoleucine degradation I: 1, 0
- Fatty Acid Metabolism: 1, 0
- superpathway of phospholipid biosynthesis I (bacteria): 1, 0
- Fatty acid synthesis: 1, 0
- Sulfur metabolism: 1, 0

Biomass reaction GramNegativeBiomass auto biomass: 35.5403 H2O + 40.1102 ATP + 0.00309647 NAD + 0.00309647 NADP + 0.00309647 CoA + 0.00309647 FAD + 0.00309647 Pyridoxal phosphate + 0.00309647 S-Adenosyl-L-methionine + 0.219088 L-Glutamate + 0.00309647 Heme + 0.00309647 Mn2+ + 0.50987 Glycine + 0.00309647 Zn2+ + 0.427934 L-Alanine + 0.135407 GTP + 0.285438 L-Lysine + 0.200831 L-Aspartate + 0.00309647 GSH + 0.00309647 Sulfate + 0.246697 L-Arginine + 0.0841036 CTP + 0.219088 L-Glutamine + 0.179456 L-Serine + 0.00309647 TPP + 0.00309647 Cu2+ + 0.127801 L-Methionine + 0.0908319 UTP + 0.00309647 Ca2+ + 0.0472019 L-Tryptophan + 0.154519 L-Phenylalanine + 0.120677 L-Tyrosine + 0.0761465 L-Cysteine + 0.00309647 Tetrahydrofolate + 0.00309647 Cl- + 0.375389 L-Leucine + 0.0141294 dATP + 0.00309647 Putrescine + 0.0792636 L-Histidine + 0.184355 L-Proline + 0.200831 L-Asparagine + 0.00309647 Co2+ + 0.352233 L-Valine + 0.211073 L-Threonine + 0.00309647 Calomide + 0.00309647 10-Formyltetrahydrofolate + 0.00309647 K+ + 0.00309647 Riboflavin + 0.01791 dGTP + 0.00309647 Mg + 0.00309647 Spermidine + 0.241799 L-Isoleucine + 0.00309647 5-Methyltetrahydrofolate + 0.01791 dCTP + 0.0141294 TTP + 0.00309647 Siroheme + 0.0250106 Bactoprenyl diphosphate + 0.00309647 Fe2+ + 0.00309647 fe3 + 0.00309647 ACP + 0.00309647 2-Demethylmenaquinone 8 + 0.0250106 core oligosaccharide lipid A + 0.00309647 Menaquinone 8 + 0.010648 phosphatidylethanolamine dioctadecanoyl + 0.010648 Phosphatidylglycerol dioctadecanoyl + 0.00309647 Ubiquinone-8 + 0.0250106 Peptidoglycan polymer (n subunits) + 0.010648 Diisoheptadecanoylphosphatidylethanolamine + 0.010648 Dianteisoheptadecanoylphosphatidylethanolamine + 0.010648 Diisoheptadecanoylphosphatidylglycerol + 0.010648 Dianteisoheptadecanoylphosphatidylglycerol + 0.010648 Stearoylcardiolipin (B. subtilis) + 0.010648 Isoheptadecanoylcardiolipin (B. subtilis) + 0.010648 Anteisoheptadecanoylcardiolipin (B. subtilis) + Protein biosynthesis + DNA replication + RNA transcription => 40 ADP + 39.9969 Phosphate + 0.484597 PPi + 40 H+ + 0.00309647 Dimethylbenzimidazole + 0.00309647 Cobinamide + Biomass + 0.00309647 apo-ACP + 0.0250106 Peptidoglycan polymer (n-1 subunits)